poly(glycerol phosphate) wall teichoic acid biosynthesis in an organism or community that the file does not name
Subsystem of TRUNC_070 (petemeng/metagenomics-best-practices), a genome-scale metabolic model of an organism or community that the file does not name. It holds 4 reactions and 3 genes.

1. ATP phosphohydrolase (protein-secreting) (rxn00062_c0), EC 7.1.2.2
   H2O + ATP -> H+ + ADP + Phosphate  (cytosol)
   Genes: TRUNC_070__k141_33473_16 or TRUNC_070__k141_21507_134
   KEGG R00086; MetaNetX MNXR96131

2. UDP-N-acetyl-D-glucosamine 2-epimerase (rxn00292_c0), EC 5.1.3.14
   H2O + UDP-N-acetylglucosamine -> UDP + N-Acetyl-D-mannosamine  (cytosol)
   KEGG R00414; MetaNetX MNXR105025

3. UDP-N-acetyl-D-glucosamine 2-epimerase (rxn00297_c0), EC 5.1.3.14
   UDP-N-acetylglucosamine <-> UDP-N-acetyl-D-mannosamine  (cytosol)
   Genes: TRUNC_070__k141_21924_35
   MetaNetX MNXR105024

4. N-acetyl-D-mannosamine N-acetylmannosaminohydrolase (rxn01953_c0), EC 5.1.3.14
   H2O + UDP-N-acetyl-D-mannosamine -> UDP + N-Acetyl-D-mannosamine  (cytosol)
   Genes: TRUNC_070__k141_21924_35
   MetaNetX MNXR107680

Genes: TRUNC_070__k141_33473_16, TRUNC_070__k141_21507_134, TRUNC_070__k141_21924_35